Glycolysis / Gluconeogenesis in Aliivibrio salmonicida LFI1238
Subsystem of KBase model GCF_000196495.1, a genome-scale metabolic model of Aliivibrio salmonicida LFI1238. It holds 20 reactions and 24 genes.
The model file names no subsystems; reactions are grouped by the subsystem or pathway that their identifiers have in BiGG, VMH, KEGG or MetaCyc, so a group may be only a fragment of its pathway.

reaction | equation | compartment | EC | gene rule | PMID
rxn00247_c0: ATP:oxaloacetate carboxy-lyase (transphosphorylating;phosphoenolpyruvate-forming) | ATP + Oxaloacetate -> ADP + CO2 + Phosphoenolpyruvate | cytosol | 4.1.1.49 | VSAL_RS15390 | -
rxn00148_c0: ATP:pyruvate 2-O-phosphotransferase | ATP + Pyruvate <-> ADP + Phosphoenolpyruvate + H+ | cytosol | 2.7.1.40 | VSAL_RS19065 and VSAL_RS14160 | -
rxn00459_c0: 2-phospho-D-glycerate hydro-lyase (phosphoenolpyruvate-forming) | 2-Phospho-D-glycerate <-> H2O + Phosphoenolpyruvate | cytosol | 4.2.1.11 | VSAL_RS13140 | -
rxn03482_c0: Salicin 6-phosphate glucohydrolase | H2O + Salicin-6P -> beta-D-Glucose 6-phosphate + Saligenin | cytosol | 3.2.1.86 | VSAL_RS21315 | -
rxn02380_c0: beta-D-Glucose 6-phosphate ketol-isomerase | beta-D-Glucose 6-phosphate <-> D-fructose-6-phosphate | cytosol | 5.3.1.9 | VSAL_RS02205 | -
rxn01977_c0: alpha-D-Glucose 6-phosphate ketol-isomerase | D-glucose-6-phosphate <-> beta-D-Glucose 6-phosphate | cytosol | 5.1.3.15, 5.3.1.9 | VSAL_RS02205 | -
rxn00781_c0: D-Glyceraldehyde-3-phosphate:NAD+ oxidoreductase(phosphorylating) | NAD + Phosphate + Glyceraldehyde3-phosphate <-> NADH + H+ + 1,3-Bisphospho-D-glycerate | cytosol | 1.2.1.12, 1.2.1.59 | VSAL_RS09725 and VSAL_RS14800 | -
rxn01100_c0: ATP:3-phospho-D-glycerate 1-phosphotransferase | ATP + 3-Phosphoglycerate <-> ADP + 1,3-Bisphospho-D-glycerate | cytosol | 2.7.2.3 | VSAL_RS03150 | -
rxn01103_c0: 3-Phospho-D-glyceroyl phosphate phosphohydrolase | H2O + 1,3-Bisphospho-D-glycerate -> Phosphate + H+ + 3-Phosphoglycerate | cytosol | 3.6.1.7 | VSAL_RS09020 | -
rxn01106_c0: 2-Phospho-D-glycerate 2,3-phosphomutase | 2-Phospho-D-glycerate <-> 3-Phosphoglycerate | cytosol | 5.4.2.1, 5.4.2.11, 5.4.2.12 | VSAL_RS16020 | -
rxn00747_c0: D-glyceraldehyde-3-phosphate aldose-ketose-isomerase | Glyceraldehyde3-phosphate <-> Glycerone-phosphate | cytosol | 5.3.1.1 | VSAL_RS01685 | -
rxn08615_c0: glycogen synthase (ADPGlc) | ADPglucose + glycogen(n-1) <-> ADP + Glycogen | cytosol | 2.4.1.21 | VSAL_RS17355 | -
rxn03481_c0: Arbutin 6-phosphate glucohydrolase | H2O + Arbutin-6P -> Quinol + beta-D-Glucose 6-phosphate | cytosol | 3.2.1.86 | VSAL_RS21315 | -
rxn00543_c0: Ethanol:NAD+ oxidoreductase | NAD + Ethanol <-> NADH + H+ + Acetaldehyde | cytosol | 1.1.1.1, 1.1.1.71 | VSAL_RS09440 and VSAL_RS09750 | -
rxn00506_c0: Acetaldehyde:NAD+ oxidoreductase | H2O + NAD + Acetaldehyde -> NADH + Acetate + 2 H+ | cytosol | 1.2.1.3, 1.2.1.5 | VSAL_RS05985 | -
rxn00175_c0: Acetate:CoA ligase (AMP-forming) | ATP + CoA + Acetate <-> PPi + AMP + Acetyl-CoA + H+ | cytosol | 6.2.1.1 | VSAL_RS14875 | -
rxn01871_c0: acetyl-CoA:enzyme N6-(dihydrolipoyl)lysine S-acetyltransferase | Acetyl-CoA + Dihydrolipoamide <-> CoA + S-Acetyldihydrolipoamide | cytosol | 2.3.1.12 | VSAL_RS13760 | -
rxn02342_c0: 2-(alpha-Hydroxyethyl)thiamine diphosphate:lipoamide | Lipoamide + 2-Hydroxyethyl-ThPP <-> TPP + S-Acetyldihydrolipoamide | cytosol | 1.2.4.1 | VSAL_RS13765 | -
rxn00011_c0: pyruvate:thiamin diphosphate acetaldehydetransferase (decarboxylating) | Pyruvate + TPP + H+ -> CO2 + 2-Hydroxyethyl-ThPP | cytosol | 1.2.4.1, 2.2.1.6, 4.1.1.1 | (VSAL_RS14180 and VSAL_RS00315 and VSAL_RS14185 and VSAL_RS00380) or VSAL_RS13765 | -
rxn00704_c0: alpha-D-Glucose 1-phosphate 1,6-phosphomutase | Glucose-1-phosphate <-> D-glucose-6-phosphate | cytosol | 5.4.2.2, 5.4.2.5 | VSAL_RS04700 | -

Genes: VSAL_RS15390, VSAL_RS13765, VSAL_RS19065, VSAL_RS14160, VSAL_RS21315, VSAL_RS09725, VSAL_RS14800, VSAL_RS05985, VSAL_RS02205, VSAL_RS01685, VSAL_RS17355, VSAL_RS13760, VSAL_RS03150, VSAL_RS16020, VSAL_RS09020, VSAL_RS09440, VSAL_RS09750, VSAL_RS14180, VSAL_RS00315, VSAL_RS14185, VSAL_RS00380, VSAL_RS13140, VSAL_RS14875, VSAL_RS04700